# Pentose and glucuronate interconversions - Corynebacterium urealyticum DSM 7109
KEGG pathway cur00040
Organism: Corynebacterium urealyticum DSM 7109 (Prokaryotes > Bacteria > Actinomycetota > Corynebacterium)
Projected from a reference pathway through KEGG orthologs, so not all of it need apply to this organism.
Class: Metabolism > Carbohydrate metabolism

[Reactions]
UDP-glucose <=> UDP-glucuronate. UDP-glucose + H2O + 2 NAD+ <=> UDP-glucuronate + 2 NADH + 2 H+ (R00286, EC 1.1.1.22). Catalysed by UDPglucose 6-dehydrogenase: cu1836.
D-Glucose 1-phosphate => UDP-glucose. UTP + D-Glucose 1-phosphate <=> Diphosphate + UDP-glucose (R00289, EC 2.7.7.9). Catalysed by UTP--glucose-1-phosphate uridylyltransferase: cu0551.
D-Ribulose 5-phosphate <=> D-Xylulose 5-phosphate (R01529, EC 5.1.3.1). Catalysed by ribulose-phosphate 3-epimerase: cu0980.
